ZS_bin_12_pep (JianfengLiu1/Biohydrogen_GEMs_iMeta): Nitrogen metabolism
Organism: an organism or community that the file does not name
6 reactions and 4 genes.
The model file names no subsystems; reactions are grouped by the subsystem or pathway that their identifiers have in BiGG, VMH, KEGG or MetaCyc, so a group may be only a fragment of its pathway.

1. Glycine cleavage system, cytosol (GLYCL_2), EC 1.4.4.2, 1.8.1.4, 2.1.2.10
   CO2 + 5,10-Methylenetetrahydrofolate + NADH + Ammonium => Glycine + NAD+ + 5,6,7,8-Tetrahydrofolate  (cytosol)
   Genes: ZS_bin_12_GM002120
   Rhea 27758, 27759; KEGG R01221; MetaNetX MNXR100330

2. Nitrous oxide reductase (nadh) (N2OR), EC 1.7.99.6
   H+ + Nitrous oxide + NADH => H2O + Nitrogen + NAD+  (cytosol)
   Genes: ZS_bin_12_GM001418
   MetaNetX MNXR101796

3. Nitric Oxide reductase (cytochrome b) periplasmic (NORZpp)
   Menaquinol 8 [cytosol] + 2 Nitric oxide [periplasm] => H2O [periplasm] + Menaquinone 8 [cytosol] + Nitrous oxide [periplasm]
   Genes: ZS_bin_12_GM000031
   MetaNetX MNXR102004

4. Nitrite Reductase (Ubiquinole-8, periplasm) (NTRIR3pp)
   2 H+ [periplasm] + Nitrite [periplasm] + 3 Ubiquinol-8 [cytosol] => 2 H2O [periplasm] + Ammonium [periplasm] + 3 Ubiquinone-8 [cytosol]
   Genes: ZS_bin_12_GM000010
   Rhea 29155, 29156; MetaNetX MNXR102064

5. Nitrite Reductase (Menaquinole-8, periplasm) (NTRIR4pp)
   2 H+ [periplasm] + 3 Menaquinol 8 [cytosol] + Nitrite [periplasm] => 2 H2O [periplasm] + 3 Menaquinone 8 [cytosol] + Ammonium [periplasm]
   Genes: ZS_bin_12_GM000010
   Rhea 29163, 29164; MetaNetX MNXR102065

6. Carbamate kinase (CBMKr), EC 2.7.2.2
   ATP + CO2 + Ammonium <=> Carbamoyl phosphate + ADP + 2 H+  (cytosol)
   Rhea http://identifiers.org/rhea/10152,http://identifiers.org/rhea/10153,http://identifiers.org/rhea/10154,http://identifiers.org/rhea/10155